Pathway: Nitrogen metabolism - Francisella hispaniensis FSC454
KEGG pathway fhi00910
Organism: Francisella hispaniensis FSC454 (Prokaryotes > Bacteria > other Gammaproteobacteria > Francisella)
Projected from a reference pathway through KEGG orthologs, so not all of it need apply to this organism.
Class: Metabolism > Energy metabolism

Reactions:
- Ammonia => L-Glutamine. ATP + L-Glutamate + Ammonia <=> ADP + Orthophosphate + L-Glutamine (R00253, EC 6.3.1.2). Catalysed by glutamine synthetase: FSC454_00780.
- L-Glutamate <=> Ammonia. L-Glutamate + NADP+ + H2O <=> 2-Oxoglutarate + Ammonia + NADPH + H+ (R00248, EC 1.4.1.4). Catalysed by glutamate dehydrogenase (NADP+): FSC454_07895.
